Organism: Drosophila melanogaster

Reactions catalysed
PG(18:2(9Z,12Z)/18:2(9Z,12Z)) + CDP-DG(18:2(9Z,12Z)/22:1(13Z)) => CL(18:2(9Z,12Z)/18:2(9Z,12Z)/18:2(9Z,12Z)/22:1(13Z)) + Cytidine monophosphate
PG(18:2(9Z,12Z)/18:2(9Z,12Z)) + CDP-DG(18:3(9Z,12Z,15Z)/18:3(9Z,12Z,15Z)) => CL(18:2(9Z,12Z)/18:2(9Z,12Z)/18:3(9Z,12Z,15Z)/18:3(9Z,12Z,15Z)) + Cytidine monophosphate
PG(18:2(9Z,12Z)/18:2(9Z,12Z)) + CDP-DG(18:3(9Z,12Z,15Z)/20:0) => CL(18:2(9Z,12Z)/18:2(9Z,12Z)/18:3(9Z,12Z,15Z)/20:0) + Cytidine monophosphate
PG(18:2(9Z,12Z)/18:2(9Z,12Z)) + CDP-DG(18:3(9Z,12Z,15Z)/20:1(11Z)) => CL(18:2(9Z,12Z)/18:2(9Z,12Z)/18:3(9Z,12Z,15Z)/20:1(11Z)) + Cytidine monophosphate
PG(18:2(9Z,12Z)/18:2(9Z,12Z)) + CDP-DG(18:3(9Z,12Z,15Z)/20:4(5Z,8Z,11Z,14Z)) => CL(18:2(9Z,12Z)/18:2(9Z,12Z)/18:3(9Z,12Z,15Z)/20:4(5Z,8Z,11Z,14Z)) + Cytidine monophosphate
PG(18:2(9Z,12Z)/18:2(9Z,12Z)) + CDP-DG(18:3(9Z,12Z,15Z)/20:4(8Z,11Z,14Z,17Z)) => CL(18:2(9Z,12Z)/18:2(9Z,12Z)/18:3(9Z,12Z,15Z)/20:4(8Z,11Z,14Z,17Z)) + Cytidine monophosphate
PG(18:2(9Z,12Z)/18:2(9Z,12Z)) + CDP-DG(18:3(9Z,12Z,15Z)/22:0) => CL(18:2(9Z,12Z)/18:2(9Z,12Z)/18:3(9Z,12Z,15Z)/22:0) + Cytidine monophosphate
PG(18:2(9Z,12Z)/18:2(9Z,12Z)) + CDP-DG(18:3(9Z,12Z,15Z)/22:1(13Z)) => CL(18:2(9Z,12Z)/18:2(9Z,12Z)/18:3(9Z,12Z,15Z)/22:1(13Z)) + Cytidine monophosphate
PG(18:2(9Z,12Z)/18:2(9Z,12Z)) + CDP-DG(20:0/20:0) => CL(18:2(9Z,12Z)/18:2(9Z,12Z)/20:0/20:0) + Cytidine monophosphate
PG(18:2(9Z,12Z)/18:2(9Z,12Z)) + CDP-DG(20:0/20:1(11Z)) => CL(18:2(9Z,12Z)/18:2(9Z,12Z)/20:0/20:1(11Z)) + Cytidine monophosphate
PG(18:2(9Z,12Z)/18:2(9Z,12Z)) + CDP-DG(20:0/20:4(5Z,8Z,11Z,14Z)) => CL(18:2(9Z,12Z)/18:2(9Z,12Z)/20:0/20:4(5Z,8Z,11Z,14Z)) + Cytidine monophosphate
PG(18:2(9Z,12Z)/18:2(9Z,12Z)) + CDP-DG(20:0/20:4(8Z,11Z,14Z,17Z)) => CL(18:2(9Z,12Z)/18:2(9Z,12Z)/20:0/20:4(8Z,11Z,14Z,17Z)) + Cytidine monophosphate
PG(18:2(9Z,12Z)/18:2(9Z,12Z)) + CDP-DG(20:0/22:0) => CL(18:2(9Z,12Z)/18:2(9Z,12Z)/20:0/22:0) + Cytidine monophosphate
PG(18:2(9Z,12Z)/18:2(9Z,12Z)) + CDP-DG(20:0/22:1(13Z)) => CL(18:2(9Z,12Z)/18:2(9Z,12Z)/20:0/22:1(13Z)) + Cytidine monophosphate
PG(18:2(9Z,12Z)/18:2(9Z,12Z)) + CDP-DG(20:1(11Z)/20:1(11Z)) => CL(18:2(9Z,12Z)/18:2(9Z,12Z)/20:1(11Z)/20:1(11Z)) + Cytidine monophosphate
PG(18:2(9Z,12Z)/18:2(9Z,12Z)) + CDP-DG(20:1(11Z)/20:4(5Z,8Z,11Z,14Z)) => CL(18:2(9Z,12Z)/18:2(9Z,12Z)/20:1(11Z)/20:4(5Z,8Z,11Z,14Z)) + Cytidine monophosphate
PG(18:2(9Z,12Z)/18:2(9Z,12Z)) + CDP-DG(20:1(11Z)/20:4(8Z,11Z,14Z,17Z)) => CL(18:2(9Z,12Z)/18:2(9Z,12Z)/20:1(11Z)/20:4(8Z,11Z,14Z,17Z)) + Cytidine monophosphate
PG(18:2(9Z,12Z)/18:2(9Z,12Z)) + CDP-DG(20:1(11Z)/22:0) => CL(18:2(9Z,12Z)/18:2(9Z,12Z)/20:1(11Z)/22:0) + Cytidine monophosphate
PG(18:2(9Z,12Z)/18:2(9Z,12Z)) + CDP-DG(20:1(11Z)/22:1(13Z)) => CL(18:2(9Z,12Z)/18:2(9Z,12Z)/20:1(11Z)/22:1(13Z)) + Cytidine monophosphate
PG(18:2(9Z,12Z)/18:2(9Z,12Z)) + CDP-DG(20:4(5Z,8Z,11Z,14Z)/20:4(5Z,8Z,11Z,14Z)) => CL(18:2(9Z,12Z)/18:2(9Z,12Z)/20:4(5Z,8Z,11Z,14Z)/20:4(5Z,8Z,11Z,14Z)) + Cytidine monophosphate
PG(18:2(9Z,12Z)/18:2(9Z,12Z)) + CDP-DG(20:4(5Z,8Z,11Z,14Z)/20:4(8Z,11Z,14Z,17Z)) => CL(18:2(9Z,12Z)/18:2(9Z,12Z)/20:4(5Z,8Z,11Z,14Z)/20:4(8Z,11Z,14Z,17Z)) + Cytidine monophosphate
PG(18:2(9Z,12Z)/18:2(9Z,12Z)) + CDP-DG(20:4(5Z,8Z,11Z,14Z)/22:0) => CL(18:2(9Z,12Z)/18:2(9Z,12Z)/20:4(5Z,8Z,11Z,14Z)/22:0) + Cytidine monophosphate
PG(18:2(9Z,12Z)/18:2(9Z,12Z)) + CDP-DG(20:4(5Z,8Z,11Z,14Z)/22:1(13Z)) => CL(18:2(9Z,12Z)/18:2(9Z,12Z)/20:4(5Z,8Z,11Z,14Z)/22:1(13Z)) + Cytidine monophosphate
PG(18:2(9Z,12Z)/18:2(9Z,12Z)) + CDP-DG(20:4(8Z,11Z,14Z,17Z)/20:4(8Z,11Z,14Z,17Z)) => CL(18:2(9Z,12Z)/18:2(9Z,12Z)/20:4(8Z,11Z,14Z,17Z)/20:4(8Z,11Z,14Z,17Z)) + Cytidine monophosphate
PG(18:2(9Z,12Z)/18:2(9Z,12Z)) + CDP-DG(20:4(8Z,11Z,14Z,17Z)/22:0) => CL(18:2(9Z,12Z)/18:2(9Z,12Z)/20:4(8Z,11Z,14Z,17Z)/22:0) + Cytidine monophosphate
PG(18:2(9Z,12Z)/18:2(9Z,12Z)) + CDP-DG(20:4(8Z,11Z,14Z,17Z)/22:1(13Z)) => CL(18:2(9Z,12Z)/18:2(9Z,12Z)/20:4(8Z,11Z,14Z,17Z)/22:1(13Z)) + Cytidine monophosphate
PG(18:2(9Z,12Z)/18:2(9Z,12Z)) + CDP-DG(22:0/22:0) => CL(18:2(9Z,12Z)/18:2(9Z,12Z)/22:0/22:0) + Cytidine monophosphate
PG(18:2(9Z,12Z)/18:2(9Z,12Z)) + CDP-DG(22:0/22:1(13Z)) => CL(18:2(9Z,12Z)/18:2(9Z,12Z)/22:0/22:1(13Z)) + Cytidine monophosphate
PG(18:2(9Z,12Z)/18:2(9Z,12Z)) + CDP-DG(22:1(13Z)/22:1(13Z)) => CL(18:2(9Z,12Z)/18:2(9Z,12Z)/22:1(13Z)/22:1(13Z)) + Cytidine monophosphate
PG(18:2(9Z,12Z)/18:3(9Z,12Z,15Z)) + CDP-DG(18:3(9Z,12Z,15Z)/18:3(9Z,12Z,15Z)) => CL(18:2(9Z,12Z)/18:3(9Z,12Z,15Z)/18:3(9Z,12Z,15Z)/18:3(9Z,12Z,15Z)) + Cytidine monophosphate
PG(18:2(9Z,12Z)/18:3(9Z,12Z,15Z)) + CDP-DG(18:3(9Z,12Z,15Z)/20:0) => CL(18:2(9Z,12Z)/18:3(9Z,12Z,15Z)/18:3(9Z,12Z,15Z)/20:0) + Cytidine monophosphate
PG(18:2(9Z,12Z)/18:3(9Z,12Z,15Z)) + CDP-DG(18:3(9Z,12Z,15Z)/20:1(11Z)) => CL(18:2(9Z,12Z)/18:3(9Z,12Z,15Z)/18:3(9Z,12Z,15Z)/20:1(11Z)) + Cytidine monophosphate
PG(18:2(9Z,12Z)/18:3(9Z,12Z,15Z)) + CDP-DG(18:3(9Z,12Z,15Z)/20:4(5Z,8Z,11Z,14Z)) => CL(18:2(9Z,12Z)/18:3(9Z,12Z,15Z)/18:3(9Z,12Z,15Z)/20:4(5Z,8Z,11Z,14Z)) + Cytidine monophosphate
PG(18:2(9Z,12Z)/18:3(9Z,12Z,15Z)) + CDP-DG(18:3(9Z,12Z,15Z)/20:4(8Z,11Z,14Z,17Z)) => CL(18:2(9Z,12Z)/18:3(9Z,12Z,15Z)/18:3(9Z,12Z,15Z)/20:4(8Z,11Z,14Z,17Z)) + Cytidine monophosphate
PG(18:2(9Z,12Z)/18:3(9Z,12Z,15Z)) + CDP-DG(18:3(9Z,12Z,15Z)/22:0) => CL(18:2(9Z,12Z)/18:3(9Z,12Z,15Z)/18:3(9Z,12Z,15Z)/22:0) + Cytidine monophosphate
PG(18:2(9Z,12Z)/18:3(9Z,12Z,15Z)) + CDP-DG(18:3(9Z,12Z,15Z)/22:1(13Z)) => CL(18:2(9Z,12Z)/18:3(9Z,12Z,15Z)/18:3(9Z,12Z,15Z)/22:1(13Z)) + Cytidine monophosphate
PG(18:2(9Z,12Z)/18:3(9Z,12Z,15Z)) + CDP-DG(20:0/20:0) => CL(18:2(9Z,12Z)/18:3(9Z,12Z,15Z)/20:0/20:0) + Cytidine monophosphate
PG(18:2(9Z,12Z)/18:3(9Z,12Z,15Z)) + CDP-DG(20:0/20:1(11Z)) => CL(18:2(9Z,12Z)/18:3(9Z,12Z,15Z)/20:0/20:1(11Z)) + Cytidine monophosphate
PG(18:2(9Z,12Z)/18:3(9Z,12Z,15Z)) + CDP-DG(20:0/20:4(5Z,8Z,11Z,14Z)) => CL(18:2(9Z,12Z)/18:3(9Z,12Z,15Z)/20:0/20:4(5Z,8Z,11Z,14Z)) + Cytidine monophosphate
PG(18:2(9Z,12Z)/18:3(9Z,12Z,15Z)) + CDP-DG(20:0/20:4(8Z,11Z,14Z,17Z)) => CL(18:2(9Z,12Z)/18:3(9Z,12Z,15Z)/20:0/20:4(8Z,11Z,14Z,17Z)) + Cytidine monophosphate
PG(18:2(9Z,12Z)/18:3(9Z,12Z,15Z)) + CDP-DG(20:0/22:0) => CL(18:2(9Z,12Z)/18:3(9Z,12Z,15Z)/20:0/22:0) + Cytidine monophosphate
PG(18:2(9Z,12Z)/18:3(9Z,12Z,15Z)) + CDP-DG(20:0/22:1(13Z)) => CL(18:2(9Z,12Z)/18:3(9Z,12Z,15Z)/20:0/22:1(13Z)) + Cytidine monophosphate
PG(18:2(9Z,12Z)/18:3(9Z,12Z,15Z)) + CDP-DG(20:1(11Z)/20:1(11Z)) => CL(18:2(9Z,12Z)/18:3(9Z,12Z,15Z)/20:1(11Z)/20:1(11Z)) + Cytidine monophosphate
PG(18:2(9Z,12Z)/18:3(9Z,12Z,15Z)) + CDP-DG(20:1(11Z)/20:4(5Z,8Z,11Z,14Z)) => CL(18:2(9Z,12Z)/18:3(9Z,12Z,15Z)/20:1(11Z)/20:4(5Z,8Z,11Z,14Z)) + Cytidine monophosphate
PG(18:2(9Z,12Z)/18:3(9Z,12Z,15Z)) + CDP-DG(20:1(11Z)/20:4(8Z,11Z,14Z,17Z)) => CL(18:2(9Z,12Z)/18:3(9Z,12Z,15Z)/20:1(11Z)/20:4(8Z,11Z,14Z,17Z)) + Cytidine monophosphate
PG(18:2(9Z,12Z)/18:3(9Z,12Z,15Z)) + CDP-DG(20:1(11Z)/22:0) => CL(18:2(9Z,12Z)/18:3(9Z,12Z,15Z)/20:1(11Z)/22:0) + Cytidine monophosphate
PG(18:2(9Z,12Z)/18:3(9Z,12Z,15Z)) + CDP-DG(20:1(11Z)/22:1(13Z)) => CL(18:2(9Z,12Z)/18:3(9Z,12Z,15Z)/20:1(11Z)/22:1(13Z)) + Cytidine monophosphate
PG(18:2(9Z,12Z)/18:3(9Z,12Z,15Z)) + CDP-DG(20:4(5Z,8Z,11Z,14Z)/20:4(5Z,8Z,11Z,14Z)) => CL(18:2(9Z,12Z)/18:3(9Z,12Z,15Z)/20:4(5Z,8Z,11Z,14Z)/20:4(5Z,8Z,11Z,14Z)) + Cytidine monophosphate
PG(18:2(9Z,12Z)/18:3(9Z,12Z,15Z)) + CDP-DG(20:4(5Z,8Z,11Z,14Z)/20:4(8Z,11Z,14Z,17Z)) => CL(18:2(9Z,12Z)/18:3(9Z,12Z,15Z)/20:4(5Z,8Z,11Z,14Z)/20:4(8Z,11Z,14Z,17Z)) + Cytidine monophosphate
PG(18:2(9Z,12Z)/18:3(9Z,12Z,15Z)) + CDP-DG(20:4(5Z,8Z,11Z,14Z)/22:0) => CL(18:2(9Z,12Z)/18:3(9Z,12Z,15Z)/20:4(5Z,8Z,11Z,14Z)/22:0) + Cytidine monophosphate
PG(18:2(9Z,12Z)/18:3(9Z,12Z,15Z)) + CDP-DG(20:4(5Z,8Z,11Z,14Z)/22:1(13Z)) => CL(18:2(9Z,12Z)/18:3(9Z,12Z,15Z)/20:4(5Z,8Z,11Z,14Z)/22:1(13Z)) + Cytidine monophosphate
PG(18:2(9Z,12Z)/18:3(9Z,12Z,15Z)) + CDP-DG(20:4(8Z,11Z,14Z,17Z)/20:4(8Z,11Z,14Z,17Z)) => CL(18:2(9Z,12Z)/18:3(9Z,12Z,15Z)/20:4(8Z,11Z,14Z,17Z)/20:4(8Z,11Z,14Z,17Z)) + Cytidine monophosphate
PG(18:2(9Z,12Z)/18:3(9Z,12Z,15Z)) + CDP-DG(20:4(8Z,11Z,14Z,17Z)/22:0) => CL(18:2(9Z,12Z)/18:3(9Z,12Z,15Z)/20:4(8Z,11Z,14Z,17Z)/22:0) + Cytidine monophosphate
PG(18:2(9Z,12Z)/18:3(9Z,12Z,15Z)) + CDP-DG(20:4(8Z,11Z,14Z,17Z)/22:1(13Z)) => CL(18:2(9Z,12Z)/18:3(9Z,12Z,15Z)/20:4(8Z,11Z,14Z,17Z)/22:1(13Z)) + Cytidine monophosphate
PG(18:2(9Z,12Z)/18:3(9Z,12Z,15Z)) + CDP-DG(22:0/22:0) => CL(18:2(9Z,12Z)/18:3(9Z,12Z,15Z)/22:0/22:0) + Cytidine monophosphate
PG(18:2(9Z,12Z)/18:3(9Z,12Z,15Z)) + CDP-DG(22:0/22:1(13Z)) => CL(18:2(9Z,12Z)/18:3(9Z,12Z,15Z)/22:0/22:1(13Z)) + Cytidine monophosphate
PG(18:2(9Z,12Z)/18:3(9Z,12Z,15Z)) + CDP-DG(22:1(13Z)/22:1(13Z)) => CL(18:2(9Z,12Z)/18:3(9Z,12Z,15Z)/22:1(13Z)/22:1(13Z)) + Cytidine monophosphate
PG(18:2(9Z,12Z)/20:0) + CDP-DG(20:0/20:0) => CL(18:2(9Z,12Z)/20:0/20:0/20:0) + Cytidine monophosphate
PG(18:2(9Z,12Z)/20:0) + CDP-DG(20:0/20:1(11Z)) => CL(18:2(9Z,12Z)/20:0/20:0/20:1(11Z)) + Cytidine monophosphate
PG(18:2(9Z,12Z)/20:0) + CDP-DG(20:0/20:4(5Z,8Z,11Z,14Z)) => CL(18:2(9Z,12Z)/20:0/20:0/20:4(5Z,8Z,11Z,14Z)) + Cytidine monophosphate
PG(18:2(9Z,12Z)/20:0) + CDP-DG(20:0/20:4(8Z,11Z,14Z,17Z)) => CL(18:2(9Z,12Z)/20:0/20:0/20:4(8Z,11Z,14Z,17Z)) + Cytidine monophosphate
PG(18:2(9Z,12Z)/20:0) + CDP-DG(20:0/22:0) => CL(18:2(9Z,12Z)/20:0/20:0/22:0) + Cytidine monophosphate
PG(18:2(9Z,12Z)/20:0) + CDP-DG(20:0/22:1(13Z)) => CL(18:2(9Z,12Z)/20:0/20:0/22:1(13Z)) + Cytidine monophosphate
PG(18:2(9Z,12Z)/20:0) + CDP-DG(20:1(11Z)/20:1(11Z)) => CL(18:2(9Z,12Z)/20:0/20:1(11Z)/20:1(11Z)) + Cytidine monophosphate
PG(18:2(9Z,12Z)/20:0) + CDP-DG(20:1(11Z)/20:4(5Z,8Z,11Z,14Z)) => CL(18:2(9Z,12Z)/20:0/20:1(11Z)/20:4(5Z,8Z,11Z,14Z)) + Cytidine monophosphate
PG(18:2(9Z,12Z)/20:0) + CDP-DG(20:1(11Z)/20:4(8Z,11Z,14Z,17Z)) => CL(18:2(9Z,12Z)/20:0/20:1(11Z)/20:4(8Z,11Z,14Z,17Z)) + Cytidine monophosphate
PG(18:2(9Z,12Z)/20:0) + CDP-DG(20:1(11Z)/22:0) => CL(18:2(9Z,12Z)/20:0/20:1(11Z)/22:0) + Cytidine monophosphate
PG(18:2(9Z,12Z)/20:0) + CDP-DG(20:1(11Z)/22:1(13Z)) => CL(18:2(9Z,12Z)/20:0/20:1(11Z)/22:1(13Z)) + Cytidine monophosphate
PG(18:2(9Z,12Z)/20:0) + CDP-DG(20:4(5Z,8Z,11Z,14Z)/20:4(5Z,8Z,11Z,14Z)) => CL(18:2(9Z,12Z)/20:0/20:4(5Z,8Z,11Z,14Z)/20:4(5Z,8Z,11Z,14Z)) + Cytidine monophosphate
PG(18:2(9Z,12Z)/20:0) + CDP-DG(20:4(5Z,8Z,11Z,14Z)/20:4(8Z,11Z,14Z,17Z)) => CL(18:2(9Z,12Z)/20:0/20:4(5Z,8Z,11Z,14Z)/20:4(8Z,11Z,14Z,17Z)) + Cytidine monophosphate
PG(18:2(9Z,12Z)/20:0) + CDP-DG(20:4(5Z,8Z,11Z,14Z)/22:0) => CL(18:2(9Z,12Z)/20:0/20:4(5Z,8Z,11Z,14Z)/22:0) + Cytidine monophosphate
PG(18:2(9Z,12Z)/20:0) + CDP-DG(20:4(5Z,8Z,11Z,14Z)/22:1(13Z)) => CL(18:2(9Z,12Z)/20:0/20:4(5Z,8Z,11Z,14Z)/22:1(13Z)) + Cytidine monophosphate
PG(18:2(9Z,12Z)/20:0) + CDP-DG(20:4(8Z,11Z,14Z,17Z)/20:4(8Z,11Z,14Z,17Z)) => CL(18:2(9Z,12Z)/20:0/20:4(8Z,11Z,14Z,17Z)/20:4(8Z,11Z,14Z,17Z)) + Cytidine monophosphate
PG(18:2(9Z,12Z)/20:0) + CDP-DG(20:4(8Z,11Z,14Z,17Z)/22:0) => CL(18:2(9Z,12Z)/20:0/20:4(8Z,11Z,14Z,17Z)/22:0) + Cytidine monophosphate
PG(18:2(9Z,12Z)/20:0) + CDP-DG(20:4(8Z,11Z,14Z,17Z)/22:1(13Z)) => CL(18:2(9Z,12Z)/20:0/20:4(8Z,11Z,14Z,17Z)/22:1(13Z)) + Cytidine monophosphate
PG(18:2(9Z,12Z)/20:0) + CDP-DG(22:0/22:0) => CL(18:2(9Z,12Z)/20:0/22:0/22:0) + Cytidine monophosphate
PG(18:2(9Z,12Z)/20:0) + CDP-DG(22:0/22:1(13Z)) => CL(18:2(9Z,12Z)/20:0/22:0/22:1(13Z)) + Cytidine monophosphate
PG(18:2(9Z,12Z)/20:0) + CDP-DG(22:1(13Z)/22:1(13Z)) => CL(18:2(9Z,12Z)/20:0/22:1(13Z)/22:1(13Z)) + Cytidine monophosphate
PG(18:2(9Z,12Z)/20:1(11Z)) + CDP-DG(20:1(11Z)/20:1(11Z)) => CL(18:2(9Z,12Z)/20:1(11Z)/20:1(11Z)/20:1(11Z)) + Cytidine monophosphate
PG(18:2(9Z,12Z)/20:1(11Z)) + CDP-DG(20:1(11Z)/20:4(5Z,8Z,11Z,14Z)) => CL(18:2(9Z,12Z)/20:1(11Z)/20:1(11Z)/20:4(5Z,8Z,11Z,14Z)) + Cytidine monophosphate
PG(18:2(9Z,12Z)/20:1(11Z)) + CDP-DG(20:1(11Z)/20:4(8Z,11Z,14Z,17Z)) => CL(18:2(9Z,12Z)/20:1(11Z)/20:1(11Z)/20:4(8Z,11Z,14Z,17Z)) + Cytidine monophosphate
PG(18:2(9Z,12Z)/20:1(11Z)) + CDP-DG(20:1(11Z)/22:0) => CL(18:2(9Z,12Z)/20:1(11Z)/20:1(11Z)/22:0) + Cytidine monophosphate
PG(18:2(9Z,12Z)/20:1(11Z)) + CDP-DG(20:1(11Z)/22:1(13Z)) => CL(18:2(9Z,12Z)/20:1(11Z)/20:1(11Z)/22:1(13Z)) + Cytidine monophosphate
PG(18:2(9Z,12Z)/20:1(11Z)) + CDP-DG(20:4(5Z,8Z,11Z,14Z)/20:4(5Z,8Z,11Z,14Z)) => CL(18:2(9Z,12Z)/20:1(11Z)/20:4(5Z,8Z,11Z,14Z)/20:4(5Z,8Z,11Z,14Z)) + Cytidine monophosphate
PG(18:2(9Z,12Z)/20:1(11Z)) + CDP-DG(20:4(5Z,8Z,11Z,14Z)/20:4(8Z,11Z,14Z,17Z)) => CL(18:2(9Z,12Z)/20:1(11Z)/20:4(5Z,8Z,11Z,14Z)/20:4(8Z,11Z,14Z,17Z)) + Cytidine monophosphate
PG(18:2(9Z,12Z)/20:1(11Z)) + CDP-DG(20:4(5Z,8Z,11Z,14Z)/22:0) => CL(18:2(9Z,12Z)/20:1(11Z)/20:4(5Z,8Z,11Z,14Z)/22:0) + Cytidine monophosphate
PG(18:2(9Z,12Z)/20:1(11Z)) + CDP-DG(20:4(5Z,8Z,11Z,14Z)/22:1(13Z)) => CL(18:2(9Z,12Z)/20:1(11Z)/20:4(5Z,8Z,11Z,14Z)/22:1(13Z)) + Cytidine monophosphate
PG(18:2(9Z,12Z)/20:1(11Z)) + CDP-DG(20:4(8Z,11Z,14Z,17Z)/20:4(8Z,11Z,14Z,17Z)) => CL(18:2(9Z,12Z)/20:1(11Z)/20:4(8Z,11Z,14Z,17Z)/20:4(8Z,11Z,14Z,17Z)) + Cytidine monophosphate
PG(18:2(9Z,12Z)/20:1(11Z)) + CDP-DG(20:4(8Z,11Z,14Z,17Z)/22:0) => CL(18:2(9Z,12Z)/20:1(11Z)/20:4(8Z,11Z,14Z,17Z)/22:0) + Cytidine monophosphate
PG(18:2(9Z,12Z)/20:1(11Z)) + CDP-DG(20:4(8Z,11Z,14Z,17Z)/22:1(13Z)) => CL(18:2(9Z,12Z)/20:1(11Z)/20:4(8Z,11Z,14Z,17Z)/22:1(13Z)) + Cytidine monophosphate
PG(18:2(9Z,12Z)/20:1(11Z)) + CDP-DG(22:0/22:0) => CL(18:2(9Z,12Z)/20:1(11Z)/22:0/22:0) + Cytidine monophosphate
PG(18:2(9Z,12Z)/20:1(11Z)) + CDP-DG(22:0/22:1(13Z)) => CL(18:2(9Z,12Z)/20:1(11Z)/22:0/22:1(13Z)) + Cytidine monophosphate
PG(18:2(9Z,12Z)/20:1(11Z)) + CDP-DG(22:1(13Z)/22:1(13Z)) => CL(18:2(9Z,12Z)/20:1(11Z)/22:1(13Z)/22:1(13Z)) + Cytidine monophosphate
PG(18:2(9Z,12Z)/20:4(5Z,8Z,11Z,14Z)) + CDP-DG(20:4(5Z,8Z,11Z,14Z)/20:4(5Z,8Z,11Z,14Z)) => CL(18:2(9Z,12Z)/20:4(5Z,8Z,11Z,14Z)/20:4(5Z,8Z,11Z,14Z)/20:4(5Z,8Z,11Z,14Z)) + Cytidine monophosphate
PG(18:2(9Z,12Z)/20:4(5Z,8Z,11Z,14Z)) + CDP-DG(20:4(5Z,8Z,11Z,14Z)/20:4(8Z,11Z,14Z,17Z)) => CL(18:2(9Z,12Z)/20:4(5Z,8Z,11Z,14Z)/20:4(5Z,8Z,11Z,14Z)/20:4(8Z,11Z,14Z,17Z)) + Cytidine monophosphate
PG(18:2(9Z,12Z)/20:4(5Z,8Z,11Z,14Z)) + CDP-DG(20:4(5Z,8Z,11Z,14Z)/22:0) => CL(18:2(9Z,12Z)/20:4(5Z,8Z,11Z,14Z)/20:4(5Z,8Z,11Z,14Z)/22:0) + Cytidine monophosphate
PG(18:2(9Z,12Z)/20:4(5Z,8Z,11Z,14Z)) + CDP-DG(20:4(5Z,8Z,11Z,14Z)/22:1(13Z)) => CL(18:2(9Z,12Z)/20:4(5Z,8Z,11Z,14Z)/20:4(5Z,8Z,11Z,14Z)/22:1(13Z)) + Cytidine monophosphate
PG(18:2(9Z,12Z)/20:4(5Z,8Z,11Z,14Z)) + CDP-DG(20:4(8Z,11Z,14Z,17Z)/20:4(8Z,11Z,14Z,17Z)) => CL(18:2(9Z,12Z)/20:4(5Z,8Z,11Z,14Z)/20:4(8Z,11Z,14Z,17Z)/20:4(8Z,11Z,14Z,17Z)) + Cytidine monophosphate
PG(18:2(9Z,12Z)/20:4(5Z,8Z,11Z,14Z)) + CDP-DG(20:4(8Z,11Z,14Z,17Z)/22:0) => CL(18:2(9Z,12Z)/20:4(5Z,8Z,11Z,14Z)/20:4(8Z,11Z,14Z,17Z)/22:0) + Cytidine monophosphate
PG(18:2(9Z,12Z)/20:4(5Z,8Z,11Z,14Z)) + CDP-DG(20:4(8Z,11Z,14Z,17Z)/22:1(13Z)) => CL(18:2(9Z,12Z)/20:4(5Z,8Z,11Z,14Z)/20:4(8Z,11Z,14Z,17Z)/22:1(13Z)) + Cytidine monophosphate
PG(18:2(9Z,12Z)/20:4(5Z,8Z,11Z,14Z)) + CDP-DG(22:0/22:0) => CL(18:2(9Z,12Z)/20:4(5Z,8Z,11Z,14Z)/22:0/22:0) + Cytidine monophosphate
PG(18:2(9Z,12Z)/20:4(5Z,8Z,11Z,14Z)) + CDP-DG(22:0/22:1(13Z)) => CL(18:2(9Z,12Z)/20:4(5Z,8Z,11Z,14Z)/22:0/22:1(13Z)) + Cytidine monophosphate
PG(18:2(9Z,12Z)/20:4(5Z,8Z,11Z,14Z)) + CDP-DG(22:1(13Z)/22:1(13Z)) => CL(18:2(9Z,12Z)/20:4(5Z,8Z,11Z,14Z)/22:1(13Z)/22:1(13Z)) + Cytidine monophosphate
PG(18:2(9Z,12Z)/20:4(8Z,11Z,14Z,17Z)) + CDP-DG(20:4(8Z,11Z,14Z,17Z)/20:4(8Z,11Z,14Z,17Z)) => CL(18:2(9Z,12Z)/20:4(8Z,11Z,14Z,17Z)/20:4(8Z,11Z,14Z,17Z)/20:4(8Z,11Z,14Z,17Z)) + Cytidine monophosphate
PG(18:2(9Z,12Z)/20:4(8Z,11Z,14Z,17Z)) + CDP-DG(20:4(8Z,11Z,14Z,17Z)/22:0) => CL(18:2(9Z,12Z)/20:4(8Z,11Z,14Z,17Z)/20:4(8Z,11Z,14Z,17Z)/22:0) + Cytidine monophosphate
PG(18:2(9Z,12Z)/20:4(8Z,11Z,14Z,17Z)) + CDP-DG(20:4(8Z,11Z,14Z,17Z)/22:1(13Z)) => CL(18:2(9Z,12Z)/20:4(8Z,11Z,14Z,17Z)/20:4(8Z,11Z,14Z,17Z)/22:1(13Z)) + Cytidine monophosphate
PG(18:2(9Z,12Z)/20:4(8Z,11Z,14Z,17Z)) + CDP-DG(22:0/22:0) => CL(18:2(9Z,12Z)/20:4(8Z,11Z,14Z,17Z)/22:0/22:0) + Cytidine monophosphate
PG(18:2(9Z,12Z)/20:4(8Z,11Z,14Z,17Z)) + CDP-DG(22:0/22:1(13Z)) => CL(18:2(9Z,12Z)/20:4(8Z,11Z,14Z,17Z)/22:0/22:1(13Z)) + Cytidine monophosphate
PG(18:2(9Z,12Z)/20:4(8Z,11Z,14Z,17Z)) + CDP-DG(22:1(13Z)/22:1(13Z)) => CL(18:2(9Z,12Z)/20:4(8Z,11Z,14Z,17Z)/22:1(13Z)/22:1(13Z)) + Cytidine monophosphate
PG(18:2(9Z,12Z)/22:0) + CDP-DG(22:0/22:0) => CL(18:2(9Z,12Z)/22:0/22:0/22:0) + Cytidine monophosphate
PG(18:2(9Z,12Z)/22:0) + CDP-DG(22:0/22:1(13Z)) => CL(18:2(9Z,12Z)/22:0/22:0/22:1(13Z)) + Cytidine monophosphate
PG(18:2(9Z,12Z)/22:0) + CDP-DG(22:1(13Z)/22:1(13Z)) => CL(18:2(9Z,12Z)/22:0/22:1(13Z)/22:1(13Z)) + Cytidine monophosphate
PG(18:2(9Z,12Z)/22:1(13Z)) + CDP-DG(22:1(13Z)/22:1(13Z)) => CL(18:2(9Z,12Z)/22:1(13Z)/22:1(13Z)/22:1(13Z)) + Cytidine monophosphate
PG(18:3(9Z,12Z,15Z)/18:3(9Z,12Z,15Z)) + CDP-DG(18:3(9Z,12Z,15Z)/18:3(9Z,12Z,15Z)) => CL(18:3(9Z,12Z,15Z)/18:3(9Z,12Z,15Z)/18:3(9Z,12Z,15Z)/18:3(9Z,12Z,15Z)) + Cytidine monophosphate
PG(18:3(9Z,12Z,15Z)/18:3(9Z,12Z,15Z)) + CDP-DG(18:3(9Z,12Z,15Z)/20:0) => CL(18:3(9Z,12Z,15Z)/18:3(9Z,12Z,15Z)/18:3(9Z,12Z,15Z)/20:0) + Cytidine monophosphate
PG(18:3(9Z,12Z,15Z)/18:3(9Z,12Z,15Z)) + CDP-DG(18:3(9Z,12Z,15Z)/20:1(11Z)) => CL(18:3(9Z,12Z,15Z)/18:3(9Z,12Z,15Z)/18:3(9Z,12Z,15Z)/20:1(11Z)) + Cytidine monophosphate
PG(18:3(9Z,12Z,15Z)/18:3(9Z,12Z,15Z)) + CDP-DG(18:3(9Z,12Z,15Z)/20:4(5Z,8Z,11Z,14Z)) => CL(18:3(9Z,12Z,15Z)/18:3(9Z,12Z,15Z)/18:3(9Z,12Z,15Z)/20:4(5Z,8Z,11Z,14Z)) + Cytidine monophosphate
PG(18:3(9Z,12Z,15Z)/18:3(9Z,12Z,15Z)) + CDP-DG(18:3(9Z,12Z,15Z)/20:4(8Z,11Z,14Z,17Z)) => CL(18:3(9Z,12Z,15Z)/18:3(9Z,12Z,15Z)/18:3(9Z,12Z,15Z)/20:4(8Z,11Z,14Z,17Z)) + Cytidine monophosphate
PG(18:3(9Z,12Z,15Z)/18:3(9Z,12Z,15Z)) + CDP-DG(18:3(9Z,12Z,15Z)/22:0) => CL(18:3(9Z,12Z,15Z)/18:3(9Z,12Z,15Z)/18:3(9Z,12Z,15Z)/22:0) + Cytidine monophosphate
PG(18:3(9Z,12Z,15Z)/18:3(9Z,12Z,15Z)) + CDP-DG(18:3(9Z,12Z,15Z)/22:1(13Z)) => CL(18:3(9Z,12Z,15Z)/18:3(9Z,12Z,15Z)/18:3(9Z,12Z,15Z)/22:1(13Z)) + Cytidine monophosphate
PG(18:3(9Z,12Z,15Z)/18:3(9Z,12Z,15Z)) + CDP-DG(20:0/20:0) => CL(18:3(9Z,12Z,15Z)/18:3(9Z,12Z,15Z)/20:0/20:0) + Cytidine monophosphate
PG(18:3(9Z,12Z,15Z)/18:3(9Z,12Z,15Z)) + CDP-DG(20:0/20:1(11Z)) => CL(18:3(9Z,12Z,15Z)/18:3(9Z,12Z,15Z)/20:0/20:1(11Z)) + Cytidine monophosphate
PG(18:3(9Z,12Z,15Z)/18:3(9Z,12Z,15Z)) + CDP-DG(20:0/20:4(5Z,8Z,11Z,14Z)) => CL(18:3(9Z,12Z,15Z)/18:3(9Z,12Z,15Z)/20:0/20:4(5Z,8Z,11Z,14Z)) + Cytidine monophosphate
PG(18:3(9Z,12Z,15Z)/18:3(9Z,12Z,15Z)) + CDP-DG(20:0/20:4(8Z,11Z,14Z,17Z)) => CL(18:3(9Z,12Z,15Z)/18:3(9Z,12Z,15Z)/20:0/20:4(8Z,11Z,14Z,17Z)) + Cytidine monophosphate
PG(18:3(9Z,12Z,15Z)/18:3(9Z,12Z,15Z)) + CDP-DG(20:0/22:0) => CL(18:3(9Z,12Z,15Z)/18:3(9Z,12Z,15Z)/20:0/22:0) + Cytidine monophosphate
PG(18:3(9Z,12Z,15Z)/18:3(9Z,12Z,15Z)) + CDP-DG(20:0/22:1(13Z)) => CL(18:3(9Z,12Z,15Z)/18:3(9Z,12Z,15Z)/20:0/22:1(13Z)) + Cytidine monophosphate
PG(18:3(9Z,12Z,15Z)/18:3(9Z,12Z,15Z)) + CDP-DG(20:1(11Z)/20:1(11Z)) => CL(18:3(9Z,12Z,15Z)/18:3(9Z,12Z,15Z)/20:1(11Z)/20:1(11Z)) + Cytidine monophosphate
PG(18:3(9Z,12Z,15Z)/18:3(9Z,12Z,15Z)) + CDP-DG(20:1(11Z)/20:4(5Z,8Z,11Z,14Z)) => CL(18:3(9Z,12Z,15Z)/18:3(9Z,12Z,15Z)/20:1(11Z)/20:4(5Z,8Z,11Z,14Z)) + Cytidine monophosphate
PG(18:3(9Z,12Z,15Z)/18:3(9Z,12Z,15Z)) + CDP-DG(20:1(11Z)/20:4(8Z,11Z,14Z,17Z)) => CL(18:3(9Z,12Z,15Z)/18:3(9Z,12Z,15Z)/20:1(11Z)/20:4(8Z,11Z,14Z,17Z)) + Cytidine monophosphate
PG(18:3(9Z,12Z,15Z)/18:3(9Z,12Z,15Z)) + CDP-DG(20:1(11Z)/22:0) => CL(18:3(9Z,12Z,15Z)/18:3(9Z,12Z,15Z)/20:1(11Z)/22:0) + Cytidine monophosphate
PG(18:3(9Z,12Z,15Z)/18:3(9Z,12Z,15Z)) + CDP-DG(20:1(11Z)/22:1(13Z)) => CL(18:3(9Z,12Z,15Z)/18:3(9Z,12Z,15Z)/20:1(11Z)/22:1(13Z)) + Cytidine monophosphate
PG(18:3(9Z,12Z,15Z)/18:3(9Z,12Z,15Z)) + CDP-DG(20:4(5Z,8Z,11Z,14Z)/20:4(5Z,8Z,11Z,14Z)) => CL(18:3(9Z,12Z,15Z)/18:3(9Z,12Z,15Z)/20:4(5Z,8Z,11Z,14Z)/20:4(5Z,8Z,11Z,14Z)) + Cytidine monophosphate
PG(18:3(9Z,12Z,15Z)/18:3(9Z,12Z,15Z)) + CDP-DG(20:4(5Z,8Z,11Z,14Z)/20:4(8Z,11Z,14Z,17Z)) => CL(18:3(9Z,12Z,15Z)/18:3(9Z,12Z,15Z)/20:4(5Z,8Z,11Z,14Z)/20:4(8Z,11Z,14Z,17Z)) + Cytidine monophosphate
PG(18:3(9Z,12Z,15Z)/18:3(9Z,12Z,15Z)) + CDP-DG(20:4(5Z,8Z,11Z,14Z)/22:0) => CL(18:3(9Z,12Z,15Z)/18:3(9Z,12Z,15Z)/20:4(5Z,8Z,11Z,14Z)/22:0) + Cytidine monophosphate
PG(18:3(9Z,12Z,15Z)/18:3(9Z,12Z,15Z)) + CDP-DG(20:4(5Z,8Z,11Z,14Z)/22:1(13Z)) => CL(18:3(9Z,12Z,15Z)/18:3(9Z,12Z,15Z)/20:4(5Z,8Z,11Z,14Z)/22:1(13Z)) + Cytidine monophosphate
PG(18:3(9Z,12Z,15Z)/18:3(9Z,12Z,15Z)) + CDP-DG(20:4(8Z,11Z,14Z,17Z)/20:4(8Z,11Z,14Z,17Z)) => CL(18:3(9Z,12Z,15Z)/18:3(9Z,12Z,15Z)/20:4(8Z,11Z,14Z,17Z)/20:4(8Z,11Z,14Z,17Z)) + Cytidine monophosphate
PG(18:3(9Z,12Z,15Z)/18:3(9Z,12Z,15Z)) + CDP-DG(20:4(8Z,11Z,14Z,17Z)/22:0) => CL(18:3(9Z,12Z,15Z)/18:3(9Z,12Z,15Z)/20:4(8Z,11Z,14Z,17Z)/22:0) + Cytidine monophosphate
PG(18:3(9Z,12Z,15Z)/18:3(9Z,12Z,15Z)) + CDP-DG(20:4(8Z,11Z,14Z,17Z)/22:1(13Z)) => CL(18:3(9Z,12Z,15Z)/18:3(9Z,12Z,15Z)/20:4(8Z,11Z,14Z,17Z)/22:1(13Z)) + Cytidine monophosphate
PG(18:3(9Z,12Z,15Z)/18:3(9Z,12Z,15Z)) + CDP-DG(22:0/22:0) => CL(18:3(9Z,12Z,15Z)/18:3(9Z,12Z,15Z)/22:0/22:0) + Cytidine monophosphate
PG(18:3(9Z,12Z,15Z)/18:3(9Z,12Z,15Z)) + CDP-DG(22:0/22:1(13Z)) => CL(18:3(9Z,12Z,15Z)/18:3(9Z,12Z,15Z)/22:0/22:1(13Z)) + Cytidine monophosphate
PG(18:3(9Z,12Z,15Z)/18:3(9Z,12Z,15Z)) + CDP-DG(22:1(13Z)/22:1(13Z)) => CL(18:3(9Z,12Z,15Z)/18:3(9Z,12Z,15Z)/22:1(13Z)/22:1(13Z)) + Cytidine monophosphate
PG(18:3(9Z,12Z,15Z)/20:0) + CDP-DG(20:0/20:0) => CL(18:3(9Z,12Z,15Z)/20:0/20:0/20:0) + Cytidine monophosphate
PG(18:3(9Z,12Z,15Z)/20:0) + CDP-DG(20:0/20:1(11Z)) => CL(18:3(9Z,12Z,15Z)/20:0/20:0/20:1(11Z)) + Cytidine monophosphate
PG(18:3(9Z,12Z,15Z)/20:0) + CDP-DG(20:0/20:4(5Z,8Z,11Z,14Z)) => CL(18:3(9Z,12Z,15Z)/20:0/20:0/20:4(5Z,8Z,11Z,14Z)) + Cytidine monophosphate
PG(18:3(9Z,12Z,15Z)/20:0) + CDP-DG(20:0/20:4(8Z,11Z,14Z,17Z)) => CL(18:3(9Z,12Z,15Z)/20:0/20:0/20:4(8Z,11Z,14Z,17Z)) + Cytidine monophosphate
PG(18:3(9Z,12Z,15Z)/20:0) + CDP-DG(20:0/22:0) => CL(18:3(9Z,12Z,15Z)/20:0/20:0/22:0) + Cytidine monophosphate
PG(18:3(9Z,12Z,15Z)/20:0) + CDP-DG(20:0/22:1(13Z)) => CL(18:3(9Z,12Z,15Z)/20:0/20:0/22:1(13Z)) + Cytidine monophosphate
PG(18:3(9Z,12Z,15Z)/20:0) + CDP-DG(20:1(11Z)/20:1(11Z)) => CL(18:3(9Z,12Z,15Z)/20:0/20:1(11Z)/20:1(11Z)) + Cytidine monophosphate
PG(18:3(9Z,12Z,15Z)/20:0) + CDP-DG(20:1(11Z)/20:4(5Z,8Z,11Z,14Z)) => CL(18:3(9Z,12Z,15Z)/20:0/20:1(11Z)/20:4(5Z,8Z,11Z,14Z)) + Cytidine monophosphate
PG(18:3(9Z,12Z,15Z)/20:0) + CDP-DG(20:1(11Z)/20:4(8Z,11Z,14Z,17Z)) => CL(18:3(9Z,12Z,15Z)/20:0/20:1(11Z)/20:4(8Z,11Z,14Z,17Z)) + Cytidine monophosphate
PG(18:3(9Z,12Z,15Z)/20:0) + CDP-DG(20:1(11Z)/22:0) => CL(18:3(9Z,12Z,15Z)/20:0/20:1(11Z)/22:0) + Cytidine monophosphate
PG(18:3(9Z,12Z,15Z)/20:0) + CDP-DG(20:1(11Z)/22:1(13Z)) => CL(18:3(9Z,12Z,15Z)/20:0/20:1(11Z)/22:1(13Z)) + Cytidine monophosphate
PG(18:3(9Z,12Z,15Z)/20:0) + CDP-DG(20:4(5Z,8Z,11Z,14Z)/20:4(5Z,8Z,11Z,14Z)) => CL(18:3(9Z,12Z,15Z)/20:0/20:4(5Z,8Z,11Z,14Z)/20:4(5Z,8Z,11Z,14Z)) + Cytidine monophosphate
PG(18:3(9Z,12Z,15Z)/20:0) + CDP-DG(20:4(5Z,8Z,11Z,14Z)/20:4(8Z,11Z,14Z,17Z)) => CL(18:3(9Z,12Z,15Z)/20:0/20:4(5Z,8Z,11Z,14Z)/20:4(8Z,11Z,14Z,17Z)) + Cytidine monophosphate
PG(18:3(9Z,12Z,15Z)/20:0) + CDP-DG(20:4(5Z,8Z,11Z,14Z)/22:0) => CL(18:3(9Z,12Z,15Z)/20:0/20:4(5Z,8Z,11Z,14Z)/22:0) + Cytidine monophosphate
PG(18:3(9Z,12Z,15Z)/20:0) + CDP-DG(20:4(5Z,8Z,11Z,14Z)/22:1(13Z)) => CL(18:3(9Z,12Z,15Z)/20:0/20:4(5Z,8Z,11Z,14Z)/22:1(13Z)) + Cytidine monophosphate
PG(18:3(9Z,12Z,15Z)/20:0) + CDP-DG(20:4(8Z,11Z,14Z,17Z)/20:4(8Z,11Z,14Z,17Z)) => CL(18:3(9Z,12Z,15Z)/20:0/20:4(8Z,11Z,14Z,17Z)/20:4(8Z,11Z,14Z,17Z)) + Cytidine monophosphate
PG(18:3(9Z,12Z,15Z)/20:0) + CDP-DG(20:4(8Z,11Z,14Z,17Z)/22:0) => CL(18:3(9Z,12Z,15Z)/20:0/20:4(8Z,11Z,14Z,17Z)/22:0) + Cytidine monophosphate
PG(18:3(9Z,12Z,15Z)/20:0) + CDP-DG(20:4(8Z,11Z,14Z,17Z)/22:1(13Z)) => CL(18:3(9Z,12Z,15Z)/20:0/20:4(8Z,11Z,14Z,17Z)/22:1(13Z)) + Cytidine monophosphate
PG(18:3(9Z,12Z,15Z)/20:0) + CDP-DG(22:0/22:0) => CL(18:3(9Z,12Z,15Z)/20:0/22:0/22:0) + Cytidine monophosphate
PG(18:3(9Z,12Z,15Z)/20:0) + CDP-DG(22:0/22:1(13Z)) => CL(18:3(9Z,12Z,15Z)/20:0/22:0/22:1(13Z)) + Cytidine monophosphate
PG(18:3(9Z,12Z,15Z)/20:0) + CDP-DG(22:1(13Z)/22:1(13Z)) => CL(18:3(9Z,12Z,15Z)/20:0/22:1(13Z)/22:1(13Z)) + Cytidine monophosphate
PG(18:3(9Z,12Z,15Z)/20:1(11Z)) + CDP-DG(20:1(11Z)/20:1(11Z)) => CL(18:3(9Z,12Z,15Z)/20:1(11Z)/20:1(11Z)/20:1(11Z)) + Cytidine monophosphate

Enzyme or complex: Cardiolipin synthase (Probable cardiolipin synthase (CMP-forming), CLS, UniProt Q9VBN4) (part 19 of 20)